# Sulfur cycle - Listeria monocytogenes La111 (serotype 1/2a)
KEGG pathway lmoe01320
Organism: Listeria monocytogenes La111 (serotype 1/2a) (Prokaryotes > Bacteria > Bacilli > Listeria)
The steps and any description are KEGG's general ones. This genome's genes are matched to them by orthology.
Class: Pathway map

Reactions:
* Hydrogen sulfide => L-Cysteine. O-Acetyl-L-serine + Hydrogen sulfide <=> L-Cysteine + Acetate (R00897, EC 2.5.1.47). Catalysed by cysteine synthase: BN418_0235.

Modules complete in this genome:
* Cysteine biosynthesis, serine => cysteine (M00021)
